Energy Production and Conversion in an organism or community that the file does not name
Subsystem of SRR9222191.asm1 (Gibbons-Lab/2021_microbiome_course_data), a genome-scale metabolic model of an organism or community that the file does not name. It holds 3 reactions and 3 genes.
The model file names no subsystems; reactions are grouped by the subsystem or pathway that their identifiers have in BiGG, VMH, KEGG or MetaCyc, so a group may be only a fragment of its pathway.

1. Salicin 6-phosphate glucohydrolase (6PHBG2)
   H2O + Salicin 6-phosphate ⇌ 2-(Hydroxymethyl)phenol + Beta D glucose 6 phosphate  (cytosol)
   Genes: k79_53_7

2. Glyceraldehyde-3-phosphate dehydrogenase (GAPD_1)
   Glyceraldehyde 3-phosphate + NAD+ + Phosphate → 3-Phospho-D-glyceroyl phosphate + NADH + H+  (cytosol)
   Genes: k79_63_85

3. Phosphofructokinase (s7p) (PFK_4)
   ATP + Sedoheptulose 7-phosphate → ADP + Sedoheptulose 1,7-bisphosphate + H+  (cytosol)
   Genes: k79_141_85